Glycolysis and Gluconeogenesis in Ruegeria pomeroyi
Subsystem of Silicibacter pomeroyi DSS-3 SEED model (ModelSEED/ProjectNotebooks), a genome-scale metabolic model of Ruegeria pomeroyi. It holds 6 reactions and 8 genes.

reaction | equation | compartment | EC | gene rule | PMID
rxn01106: 2-Phospho-D-glycerate 2,3-phosphomutase | 2-Phospho-D-glycerate <=> 3-Phosphoglycerate | cytosol | 5.4.2.1 | peg.4252 | -
rxn01100: ATP:3-phospho-D-glycerate 1-phosphotransferase | ATP + H+ + 3-Phosphoglycerate <=> ADP + 1,3-Bisphospho-D-glycerate | cytosol | 2.7.2.3 | peg.2807 | -
rxn00781: D-Glyceraldehyde-3-phosphate:NAD+ oxidoreductase(phosphorylating) | NAD + Phosphate + Glyceraldehyde3-phosphate <=> NADH + 1,3-Bisphospho-D-glycerate | cytosol | 1.2.1.12 | (peg.2770) or (peg.3964) or (peg.606) or (peg.807) | -
rxn00782: D-Glyceraldehyde-3-phosphate:NADP+ oxidoreductase(phosphorylating) | NADPH + 1,3-Bisphospho-D-glycerate => NADP + Phosphate + Glyceraldehyde3-phosphate | cytosol | 1.2.1.12 | (peg.2770) or (peg.606) | -
rxn00459: 2-Phospho-D-glycerate hydro-lyase | 2-Phospho-D-glycerate <=> H2O + Phosphoenolpyruvate | cytosol | 4.2.1.11 | peg.2865 | -
rxn00549: D-Fructose-1,6-bisphosphate 1-phosphohydrolase | H2O + D-fructose-1,6-bisphosphate => Phosphate + H+ + D-fructose-6-phosphate | cytosol | 3.1.3.11 | peg.2140 | -